A KEGG organism pathway
Organism: Enterobacteriaceae endosymbiont of Macroplea mutica (Prokaryotes > Bacteria > Enterobacteria > unclassified Enterobacteriaceae)
Genes are placed on KEGG's reference pathway by orthology. The organism may not use every step.
Only part of this genome's gene assignments is listed here.

## Reactions
  Malonyl-CoA + Acyl-carrier protein => Malonyl-[acyl-carrier protein]. Malonyl-CoA + Acyl-carrier protein <=> CoA + Malonyl-[acyl-carrier protein] (R01626, EC 2.3.1.39). Catalysed by [acyl-carrier-protein] S-malonyltransferase: GJT87_00405.
  Apo-[acyl-carrier protein] => Acyl-carrier protein. CoA + Apo-[acyl-carrier protein] <=> Adenosine 3',5'-bisphosphate + Acyl-carrier protein (R01625, EC 2.7.8.7). Catalysed by holo-[acyl-carrier protein] synthase: GJT87_00840.

This pathway is Mycolic acid biosynthesis - Enterobacteriaceae endosymbiont of Macroplea mutica.
KEGG pathway eem00074
Class: Metabolism > Lipid metabolism

Mycolic acids are alpha-alkyl, beta-hydroxy long-chain fatty acids, which are essential components of the cell walls of mycobacteria and related bacteria such as Nocardia and Rhodococcus. The structures of mycolic acids are composed of a meromycolic chain and an alpha-branch. Functional groups and carbon chain lengths vary depending on the genus, species and strain levels of bacteria. Corynebacteria also synthesize mycolic acids, called corynomycolic acids, which are shorter and less modified than mycobacterial mycolic acids. In mycobacteria, the biosynthetic pathway starts with de novo synthesis and elongation of fatty acids by FAS I and FAS II, respectively. FAS II products undergo further elongation, desaturation and modification to produce meromycolic acids, while carboxylation of very-long-chain acyl-CoA further elongated by FAS I yields carboxyacyl-CoA (alpha-branch). Mycolic beta-ketoester formed by condensation of the activated meromycolic chain and the carboxylated acyl chain, upon reduction, leads to the mature mycolate, TMM (trehalose monomycolate). Mycolyltransferase (Ag85) then catalyzes the transfer of a mycolate from TMM to the cell wall arabinogalactan and to other TMMs to form mAGP and TDM (trehalose dimycolate), respectively.
